One subsystem of SRR9206446.asm1 (Gibbons-Lab/2021_microbiome_course_data), a genome-scale metabolic model of an organism or community that the file does not name: 8 reactions and 4 genes.
The model file names no subsystems; reactions are grouped by the subsystem or pathway that their identifiers have in BiGG, VMH, KEGG or MetaCyc, so a group may be only a fragment of its pathway.

1. Carboxymycobactin secretion  to periplasm
   Carboxymycobactin T (R=8 carbon, final carbon is carboxyl group) [cytosol] + H+ [periplasm] -> Carboxymycobactin T (R=8 carbon, final carbon is carboxyl group) [periplasm] + H+ [cytosol]

2. Carboxymycobactin secretion  to extracellular
   Carboxymycobactin T (R=8 carbon, final carbon is carboxyl group) [periplasm] + H+ [periplasm] -> Carboxymycobactin T (R=8 carbon, final carbon is carboxyl group) [extracellular space] + H+ [cytosol]

3. Iron transport from ferric dicitrate via ABC system  periplasm
   ATP [cytosol] + Fe(III)dicitrate [periplasm] + H2O [cytosol] -> ADP [cytosol] + Fe(III)dicitrate [cytosol] + H+ [cytosol] + Phosphate [cytosol]
   Genes: k141_17_32 and k141_81_8

4. Ferric dicitrate chelation
   2 Citrate + Iron (Fe3+) <-> Fe(III)dicitrate  (cytosol)
   Genes: none (spontaneous)

5. Ferrypioverdine  Pputida specific  Ton dependent transport
   Ferrypyoverdine P putida KT2440 specific [extracellular space] + H+ [periplasm] -> Ferrypyoverdine P putida KT2440 specific [periplasm] + H+ [cytosol]

6. Ferrypyoverdine  dissociation reduction  Pputida specific
   2 Ferrypyoverdine P putida KT2440 specific + Reduced pyrroloquinoline-quinone <-> 2 Fe2+ + 2 H+ + Pyrroloquinoline-quinone + 2 Pyoverdine P putida specific  (periplasm)

7. Pyoverdine export system
   ATP [cytosol] + H2O [cytosol] + Pyoverdine P putida specific [periplasm] -> ADP [cytosol] + H+ [cytosol] + Phosphate [cytosol] + Pyoverdine P putida specific [extracellular space]
   Genes: k141_33_47 and k141_85_58

8. Ferripyoverdine complex formation  P putida KT2440 specific
   Iron (Fe3+) + Pyoverdine P putida specific <-> Ferrypyoverdine P putida KT2440 specific  (extracellular space)
   Genes: none (spontaneous)

Subsystem: Iron uptake and metabolism